Drug metabolism in Homo sapiens (part 3 of 4)
Subsystem of BtaSBML2964 (kaist-sbml/BtaSBML2964), a genome-scale metabolic model of Homo sapiens. It holds 550 reactions and 40 genes.

273. efflux of rosuvastatin-5S-lactone into bile (MAR12831)
   ATP [cytosol] + H2O [cytosol] + rosuvastatin-5S-lactone [cytosol] => ADP [cytosol] + H+ [cytosol] + Pi [cytosol] + rosuvastatin-5S-lactone [extracellular]
   Genes: ABCG2
   Note: https://link.springer.com/chapter/10.1007/978-1-4419-0840-7_2

274. conversion of lactone to open acid form of rosuvastatin (MAR12832), EC 3.1.1.81
   2 H2O + rosuvastatin-5S-lactone => 2 H+ + rosuvastatin  (cytosol)
   Genes: PON3
   Evidence: PMID 14693307, 11256847, 22108655, 11950779, 15801541

275. efflux of thiomethyl-sulphoxide-acetaminophen-glucuronide into hepatic vein (MAR12872)
   ATP [cytosol] + H2O [cytosol] + thiomethyl-sulphoxide-acetaminophen-glucuronide [cytosol] => ADP [cytosol] + H+ [cytosol] + Pi [cytosol] + thiomethyl-sulphoxide-acetaminophen-glucuronide [extracellular]
   Evidence: PMID 1026559, 11215692

276. 1HIBUP_Sitr (MAR12881)
   1-hydroxy S-ibuprofen [endoplasmic reticulum] <=> 1-hydroxy S-ibuprofen [cytosol]

277. release of 1-hydroxy-ibuprofen into hepatic vein (MAR12334)
   1-hydroxy S-ibuprofen [cytosol] <=> 1-hydroxy S-ibuprofen [extracellular]
   Evidence: PMID 9515184

278. 1HIBUPGLUitr (MAR12882)
   1-hydroxy S-ibuprofen-glucuronide [endoplasmic reticulum] <=> 1-hydroxy S-ibuprofen-glucuronide [cytosol]

279. release of 1-hydroxy S-ibuprofen-glucuronide into hepatic vein (MAR12332)
   1-hydroxy S-ibuprofen-glucuronide [cytosol] <=> 1-hydroxy S-ibuprofen-glucuronide [extracellular]
   Evidence: PMID 9515184

280. 2HATVACIDGLUCitr (MAR12884)
   2-hydroxy-atorvastatin-acyl-glucuronide [endoplasmic reticulum] <=> 2-hydroxy-atorvastatin-acyl-glucuronide [cytosol]

281. efflux of 2-hydroxy-atorvastatin-acyl-glucuronide into bile (MAR12341)
   ATP [cytosol] + H2O [cytosol] + 2-hydroxy-atorvastatin-acyl-glucuronide [cytosol] => ADP [cytosol] + H+ [cytosol] + Pi [cytosol] + 2-hydroxy-atorvastatin-acyl-glucuronide [extracellular]
   Genes: ABCB1 or ABCC2
   Evidence: PMID 17470524, 16258024

282. 2HATVLACGLUCitr (MAR12885)
   2-hydroxy-atorvastatin-lactone-glucuronide [endoplasmic reticulum] <=> 2-hydroxy-atorvastatin-lactone-glucuronide [cytosol]

283. efflux of 2-hydroxy-atorvastatin-lactone-glucuronide into bile (MAR12348)
   ATP [cytosol] + H2O [cytosol] + 2-hydroxy-atorvastatin-lactone-glucuronide [cytosol] => ADP [cytosol] + H+ [cytosol] + Pi [cytosol] + 2-hydroxy-atorvastatin-lactone-glucuronide [extracellular]
   Genes: ABCB1 or ABCC2
   Evidence: PMID 17470524, 16258024

284. 2HIBUPGLUC_Sitr (MAR12888)
   2-hydroxy S-ibuprofen-glucuronide [endoplasmic reticulum] <=> 2-hydroxy S-ibuprofen-glucuronide [cytosol]

285. release of 2-hydroxy S-ibuprofen-glucuronide into hepatic vein (MAR12353)
   2-hydroxy S-ibuprofen-glucuronide [cytosol] <=> 2-hydroxy S-ibuprofen-glucuronide [extracellular]
   Evidence: PMID 9515184

286. 3HIBUPGLUC_Sitr (MAR12892)
   3-hydroxy S-ibuprofen-glucuronide [endoplasmic reticulum] <=> 3-hydroxy S-ibuprofen-glucuronide [cytosol]

287. release of 3-hydroxy S-ibuprofen-glucuronide into hepatic vein (MAR12365)
   3-hydroxy S-ibuprofen-glucuronide [cytosol] <=> 3-hydroxy S-ibuprofen-glucuronide [extracellular]
   Evidence: PMID 9515184

288. 3OHACMPitr (MAR12902)
   3-hydroxy-acetaminophen [cytosol] <=> 3-hydroxy-acetaminophen [endoplasmic reticulum]

289. 6CSMVitr (MAR12914)
   6'-beta-carboxy-simvastatin-lactone form [cytosol] <=> 6'-beta-carboxy-simvastatin-lactone form [endoplasmic reticulum]

290. 6HMSMVitr (MAR12917)
   6'-beta-hydroxy-methyl-simvastatin-lactone form [cytosol] <=> 6'-beta-hydroxy-methyl-simvastatin-lactone form [endoplasmic reticulum]

291. 6OHFVSitr (MAR12921)
   6-hydroxy-fluvastatin [cytosol] <=> 6-hydroxy-fluvastatin [endoplasmic reticulum]

292. AM1ACCSitr (MAR12929)
   AM1Ac (cyclosporine) [cytosol] <=> AM1Ac (cyclosporine) [endoplasmic reticulum]

293. AM1CGLCitr (MAR12933)
   AM1c-glucuronide (cyclosporine) [cytosol] <=> AM1c-glucuronide (cyclosporine) [endoplasmic reticulum]

294. CARIBUP_Sitr (MAR12936)
   S-carboxy ibuprofen [cytosol] <=> S-carboxy ibuprofen [endoplasmic reticulum]

295. CARIBUPGLU_Sitr (MAR12937)
   S-carboxy ibuprofen glucuronide [cytosol] <=> S-carboxy ibuprofen glucuronide [endoplasmic reticulum]

296. CRVSM31itr (MAR12942)
   cerivastatin-M31 [cytosol] <=> cerivastatin-M31 [endoplasmic reticulum]

297. DESFVSitr (MAR12945)
   N-desisopropyl-fluvastatin [cytosol] <=> N-desisopropyl-fluvastatin [endoplasmic reticulum]

298. EPOXTACitr (MAR12947)
   31-O-Desmethyl,19-Hydroxy,37, 39-Epoxy-tacrolimus [cytosol] <=> 31-O-Desmethyl,19-Hydroxy,37, 39-Epoxy-tacrolimus [endoplasmic reticulum]

299. FVSTETitr (MAR12950)
   des-isopropyl-dihydro-fluvastatin-tetranor [cytosol] <=> des-isopropyl-dihydro-fluvastatin-tetranor [endoplasmic reticulum]

300. glucuronidation of des-isopropyl-dihydro-fluvastatin-tetranor (MAR12721)
   UDP-glucuronate + des-isopropyl-dihydro-fluvastatin-tetranor => H+ + UDP + des-isopropyl-dihydro-fluvastatin-tetranor-glucuronide  (endoplasmic reticulum)
   Evidence: PMID 8104114

301. FVSTETGLUitr (MAR12951)
   des-isopropyl-dihydro-fluvastatin-tetranor-glucuronide [cytosol] <=> des-isopropyl-dihydro-fluvastatin-tetranor-glucuronide [endoplasmic reticulum]

302. GTACMPitr (MAR12954)
   glucuronide-thiomethyl-acetaminophen conjugate [cytosol] <=> glucuronide-thiomethyl-acetaminophen conjugate [endoplasmic reticulum]

303. IBUPGLUCitr (MAR12957)
   ibuprofen acyl glucuronide [endoplasmic reticulum] <=> ibuprofen acyl glucuronide [cytosol]

304. uptake of ibuprofen acyl glucuronide into hepatocytes (MAR12734)
   ibuprofen acyl glucuronide [extracellular] <=> ibuprofen acyl glucuronide [cytosol]

305. release of iboprofen acyl glucuronides into the portal blood (MAR12735)
   ATP [cytosol] + H2O [cytosol] + ibuprofen acyl glucuronide [cytosol] => ADP [cytosol] + H+ [cytosol] + Pi [cytosol] + ibuprofen acyl glucuronide [extracellular]
   Evidence: PMID 19889793

306. LSTN1GLUCitr (MAR12958)
   Losartan-N1-glucuronide [cytosol] <=> Losartan-N1-glucuronide [endoplasmic reticulum]

307. NDERSVitr (MAR12970)
   N-desmethyl-rosuvastatin [cytosol] <=> N-desmethyl-rosuvastatin [endoplasmic reticulum]

308. PTVSTM13itr (MAR12975)
   pitavastatin-M13 [endoplasmic reticulum] <=> pitavastatin-M13 [cytosol]

309. PTVSTM13te (MAR12976)
   pitavastatin-M13 [cytosol] <=> pitavastatin-M13 [extracellular]

310. TMDM1itr (MAR12987)
   Torasemide-M1 [endoplasmic reticulum] <=> Torasemide-M1 [cytosol]

311. TMDM5itr (MAR12989)
   Torasemide-M5 [cytosol] <=> Torasemide-M5 [endoplasmic reticulum]

312. TSACMGLUCitr (MAR12990)
   thiomethyl-sulphoxide-acetaminophen-glucuronide [cytosol] <=> thiomethyl-sulphoxide-acetaminophen-glucuronide [endoplasmic reticulum]

313. H2O2itr (MAR13002)
   H2O2 [endoplasmic reticulum] <=> H2O2 [cytosol]

314. UDPRIBc (MAR13003)
   H2O + NAD+ + UDP-glucuronate => CO2 + NADH + udp-ribose  (cytosol)

315. PAPSitr (MAR13005)
   PAPS [endoplasmic reticulum] <=> PAPS [cytosol]

316. sulphation of acetaminophen in hepatocytes (MAR12468), EC 2.8.2.1
   PAPS + acetaminophen/paracetamol => H+ + PAP + sulphate-conjugate-acetaminophen  (cytosol)
   Genes: SULT1A1
   Evidence: PMID 2088871, 11535246, 9194521, 11215692

317. efflux of acetaminophen-sulphate into hepatic vein (MAR12850)
   ATP [cytosol] + H2O [cytosol] + sulphate-conjugate-acetaminophen [cytosol] => ADP [cytosol] + H+ [cytosol] + Pi [cytosol] + sulphate-conjugate-acetaminophen [extracellular]
   Genes: ABCC3 or ABCC4
   Evidence: PMID 17640958

318. conjugation of cyclosporine with sulphate for excretion in hepatocytes (MAR12552)
   PAPS + cyclosporine => H+ + PAP + cyclosporine-sulphate  (cytosol)
   Evidence: PMID 8361996

319. efflux of cyclosporine-sulphate into bile (MAR12553)
   ATP [cytosol] + H2O [cytosol] + cyclosporine-sulphate [cytosol] => ADP [cytosol] + H+ [cytosol] + Pi [cytosol] + cyclosporine-sulphate [extracellular]
   Evidence: PMID 8361996, 8595701, 3276417, 1788988
   Note: https://link.springer.com/chapter/10.1007/978-1-4419-0840-7_2

320. efflux of cyclosporine-sulphate into hepatic vein (MAR12554)
   cyclosporine-sulphate [cytosol] <=> cyclosporine-sulphate [extracellular]
   Evidence: PMID 8361996, 8595701, 3276417, 1788988
   Note: https://link.springer.com/chapter/10.1007/978-1-4419-0840-7_2

321. sulphation of thiomethyl-acetaminophen conjugate in hepatocytes (MAR12848)
   PAPS + thiomethyl-conjugate-acetaminophen => H+ + PAP + sulphate-conjugate of thiomethyl-acetaminophen  (cytosol)
   Evidence: PMID 1026559

322. efflux of sulphate-thiomethyl-acetaminophen conjugate into hepatic vein (MAR12849)
   ATP [cytosol] + H2O [cytosol] + sulphate-conjugate of thiomethyl-acetaminophen [cytosol] => ADP [cytosol] + H+ [cytosol] + Pi [cytosol] + sulphate-conjugate of thiomethyl-acetaminophen [extracellular]
   Evidence: PMID 1026559, 11215692

323. sulphation of thiomethyl-sulphoxide-conjugate of acetaminophen in hepatocytes (MAR12874)
   PAPS + thiomethyl-sulphoxide-conjugate-acetaminophen => H+ + PAP + thiomethyl-sulphoxide-acetaminophen-sulphate  (cytosol)
   Evidence: PMID 1026559

324. efflux of thiomethyl-sulphoxide-acetaminophen-sulphate into hepatic vein (MAR12875)
   ATP [cytosol] + H2O [cytosol] + thiomethyl-sulphoxide-acetaminophen-sulphate [cytosol] => ADP [cytosol] + H+ [cytosol] + Pi [cytosol] + thiomethyl-sulphoxide-acetaminophen-sulphate [extracellular]
   Evidence: PMID 1026559, 11215692

325. 7BHGLZitr (MAR13014)
   7-beta-OH-gliclazide [endoplasmic reticulum] <=> 7-beta-OH-gliclazide [cytosol]

326. excretion of 7-beta-OH-gliclazide into bile (MAR12451)
   ATP [cytosol] + H2O [cytosol] + 7-beta-OH-gliclazide [cytosol] => ADP [cytosol] + H+ [cytosol] + Pi [cytosol] + 7-beta-OH-gliclazide [extracellular]
   Evidence: PMID 1794262

327. excretion of 7-beta-OH-gliclazide into hepatic vein (MAR12456)
   7-beta-OH-gliclazide [cytosol] <=> 7-beta-OH-gliclazide [extracellular]
   Evidence: PMID 8825191

328. oxidation of tacrolimus in hepatocytes (MAR12308), EC 1.14.13.-, 1.14.14.1
   H+ + NADPH + O2 + Tacrolimus => H2O + NADP+ + 12-HT or M-VI, 12-hydroxy tacrolimus  (endoplasmic reticulum)
   Genes: CYP3A4
   Evidence: PMID 16501005, 12190331, 7536652, 1382896, 17965516

329. 12HTACRitr (MAR12876)
   12-HT or M-VI, 12-hydroxy tacrolimus [endoplasmic reticulum] <=> 12-HT or M-VI, 12-hydroxy tacrolimus [cytosol]

330. efflux of 12-hydroxy tacrolimus into intestinal lumen by ABC transporter (MAR12309)
   ATP [cytosol] + H2O [cytosol] + 12-HT or M-VI, 12-hydroxy tacrolimus [cytosol] => ADP [cytosol] + H+ [cytosol] + Pi [cytosol] + 12-HT or M-VI, 12-hydroxy tacrolimus [extracellular]
   Evidence: PMID 12190331

331. exit of 12-hydroxy tacrolimus into portal blood (MAR12310)
   12-HT or M-VI, 12-hydroxy tacrolimus [cytosol] <=> 12-HT or M-VI, 12-hydroxy tacrolimus [extracellular]
   Evidence: PMID 12676880, 8732283, 12676880

332. demethylation of 13-O-desmethyl-tacrolimus to 13,31-O-Didesmethyl-tacrolimus in hepatocytes (MAR12311)
   H+ + SAH + 13-O-desmethyl tacrolimus, 13-DMT or M-I => SAM + 13,31-O-Didesmethyl-tacrolimus  (endoplasmic reticulum)
   Evidence: PMID 12190331, 7536652, 17965516

333. 13HTACRitr (MAR12877)
   13,31-O-Didesmethyl-tacrolimus [endoplasmic reticulum] <=> 13,31-O-Didesmethyl-tacrolimus [cytosol]

334. efflux of 13,31-O-Didesmethyl-tacrolimus into bile (MAR12313)
   ATP [cytosol] + H2O [cytosol] + 13,31-O-Didesmethyl-tacrolimus [cytosol] => ADP [cytosol] + H+ [cytosol] + Pi [cytosol] + 13,31-O-Didesmethyl-tacrolimus [extracellular]
   Evidence: PMID 10348790, 17965516, 12190331, 7534100

335. exit of 13,31-O-Didesmethyl-tacrolimus into hepatic vein (MAR12314)
   13,31-O-Didesmethyl-tacrolimus [cytosol] => 13,31-O-Didesmethyl-tacrolimus [extracellular]
   Evidence: PMID 10348790, 17965516, 12190331, 7534100

336. demethylation of 31-O-desmethyl-tacrolimus to 13,31-O-Didesmethyl-tacrolimus in hepatocytes (MAR12312)
   H+ + SAH + 31-DMT or M-II, 31-O-desmethyl tacrolimus => SAM + 13,31-O-Didesmethyl-tacrolimus  (endoplasmic reticulum)
   Evidence: PMID 12190331, 7536652, 17965516

337. demthylation of tacrolimus to 13-O-desmethyl tacrolimus in hepatocytes (MAR12315)
   H+ + SAH + Tacrolimus => SAM + 13-O-desmethyl tacrolimus, 13-DMT or M-I  (endoplasmic reticulum)
   Evidence: PMID 16501005, 12190331, 7536652, 1382896

338. demthylation of 13-O-desmethyl tacrolimus to 13,15-O-didesmethyl tacrolimus in hepatocytes (MAR12322)
   H+ + SAH + 13-O-desmethyl tacrolimus, 13-DMT or M-I => SAM + 13,15-O-didesmethyl tacrolimus  (endoplasmic reticulum)
   Evidence: PMID 16501005, 12190331, 7536652, 1382896

339. 1513TACRitr (MAR12879)
   13,15-O-didesmethyl tacrolimus [endoplasmic reticulum] <=> 13,15-O-didesmethyl tacrolimus [cytosol]

340. efflux of 13,15-O-didesmethyl tacrolimus into intestinal lumen by ABC transporter (MAR12323)
   ATP [cytosol] + H2O [cytosol] + 13,15-O-didesmethyl tacrolimus [cytosol] => ADP [cytosol] + H+ [cytosol] + Pi [cytosol] + 13,15-O-didesmethyl tacrolimus [extracellular]
   Evidence: PMID 12190331

341. exit of 13,15-O-didesmethyl tacrolimus into portal blood (MAR12324)
   13,15-O-didesmethyl tacrolimus [cytosol] <=> 13,15-O-didesmethyl tacrolimus [extracellular]
   Evidence: PMID 12676880, 8732283, 12676880

342. 13DMTitr (MAR13007)
   13-O-desmethyl tacrolimus, 13-DMT or M-I [endoplasmic reticulum] <=> 13-O-desmethyl tacrolimus, 13-DMT or M-I [cytosol]

343. efflux of 13-O-desmethyl tacrolimus into intestinal lumen by ABC transporter (MAR12316)
   ATP [cytosol] + H2O [cytosol] + 13-O-desmethyl tacrolimus, 13-DMT or M-I [cytosol] => ADP [cytosol] + H+ [cytosol] + Pi [cytosol] + 13-O-desmethyl tacrolimus, 13-DMT or M-I [extracellular]
   Evidence: PMID 12190331

344. exit of 13-O-desmethyl tacrolimus into portal blood (MAR12317)
   13-O-desmethyl tacrolimus, 13-DMT or M-I [cytosol] <=> 13-O-desmethyl tacrolimus, 13-DMT or M-I [extracellular]
   Evidence: PMID 12676880, 8732283, 12676880

345. oxidation of 4-OH-midazolam to 1,4-Dihydroxy-midazolam in hepatocytes (MAR12318), EC 1.14.13.-, 1.14.14.1
   H+ + NADPH + O2 + 4-OH-midazolam => H2O + NADP+ + 1,4-Dihydroxy-midazolam  (endoplasmic reticulum)
   Genes: CYP3A4
   Evidence: PMID 8689807, 3196361, 8185679, 18256203, 17635335

346. 14HMDZitr (MAR12878)
   1,4-Dihydroxy-midazolam [endoplasmic reticulum] <=> 1,4-Dihydroxy-midazolam [cytosol]

347. efflux of 1,4-Dihydroxy-midazolam into hepatic vein (MAR12320)
   1,4-Dihydroxy-midazolam [cytosol] <=> 1,4-Dihydroxy-midazolam [extracellular]
   Evidence: PMID 18256203, 7199324

348. oxidation of 1-OH-midazolam to 1,4-Dihydroxy-midazolam in hepatocytes (MAR12319), EC 1.14.13.-, 1.14.14.1
   H+ + NADPH + O2 + 1'-OH-midazolam => H2O + NADP+ + 1,4-Dihydroxy-midazolam  (endoplasmic reticulum)
   Genes: CYP3A4
   Evidence: PMID 8689807, 3196361, 8185679, 18256203, 17635335

349. demthylation of 15-O-desmethyl tacrolimus to 13,15-O-didesmethyl tacrolimus in hepatocytes (MAR12321)
   H+ + SAH + 15-DMT or M-III, 15-O-desmethyl tacrolimus => SAM + 13,15-O-didesmethyl tacrolimus  (endoplasmic reticulum)
   Evidence: PMID 12190331, 7536652, 17965516

350. demethylation of 15-O-desmethyl tacrolimus to 15, 31-O-Didesmethyl-tacrolimus in hepatocytes (MAR12325)
   H+ + SAH + 15-DMT or M-III, 15-O-desmethyl tacrolimus => SAM + 15,31-O-Didesmethyl-tacrolimus  (endoplasmic reticulum)
   Evidence: PMID 12190331, 7536652, 17965516

351. 1531TACRitr (MAR12880)
   15,31-O-Didesmethyl-tacrolimus [endoplasmic reticulum] <=> 15,31-O-Didesmethyl-tacrolimus [cytosol]

352. efflux of 15, 31-O-Didesmethyl-tacrolimus into bile (MAR12326)
   ATP [cytosol] + H2O [cytosol] + 15,31-O-Didesmethyl-tacrolimus [cytosol] => ADP [cytosol] + H+ [cytosol] + Pi [cytosol] + 15,31-O-Didesmethyl-tacrolimus [extracellular]
   Evidence: PMID 10348790, 17965516, 12190331, 7534100

353. exit of 15, 31-O-Didesmethyl-tacrolimus into hepatic vein (MAR12327)
   15,31-O-Didesmethyl-tacrolimus [cytosol] => 15,31-O-Didesmethyl-tacrolimus [extracellular]
   Evidence: PMID 10348790, 17965516, 12190331, 7534100

354. demethylation of 31-O-desmethyl tacrolimus to 15, 31-O-Didesmethyl-tacrolimus in hepatocytes (MAR12328)
   H+ + SAH + 31-DMT or M-II, 31-O-desmethyl tacrolimus => SAM + 15,31-O-Didesmethyl-tacrolimus  (endoplasmic reticulum)
   Evidence: PMID 12190331, 7536652, 17965516

355. demethylation of tacrolimus to 15-O-desmethyl tacrolimus in hepatocytes (MAR12329)
   H+ + SAH + Tacrolimus => SAM + 15-DMT or M-III, 15-O-desmethyl tacrolimus  (endoplasmic reticulum)
   Evidence: PMID 16501005, 12190331, 7536652, 1382896

356. 15DMTitr (MAR13008)
   15-DMT or M-III, 15-O-desmethyl tacrolimus [endoplasmic reticulum] <=> 15-DMT or M-III, 15-O-desmethyl tacrolimus [cytosol]

357. efflux of 15-O-desmethyl tacrolimus into intestinal lumen by ABC transporter (MAR12330)
   ATP [cytosol] + H2O [cytosol] + 15-DMT or M-III, 15-O-desmethyl tacrolimus [cytosol] => ADP [cytosol] + H+ [cytosol] + Pi [cytosol] + 15-DMT or M-III, 15-O-desmethyl tacrolimus [extracellular]
   Evidence: PMID 12190331

358. exit of 15-O-desmethyl tacrolimus into portal blood (MAR12331)
   15-DMT or M-III, 15-O-desmethyl tacrolimus [cytosol] <=> 15-DMT or M-III, 15-O-desmethyl tacrolimus [extracellular]
   Evidence: PMID 12676880, 8732283, 12676880

359. glucuronidation of 1-OH-midazolam in enterocytes (MAR12335)
   UDP-glucuronate + 1'-OH-midazolam => H+ + UDP + 1'-OH-midazolam-glucuronide  (endoplasmic reticulum)
   Genes: UGT2B4
   Evidence: PMID 17998299

360. oxidation of midazolam to 1-OH-midazolam in hepatocytes (MAR12337), EC 1.14.13.-, 1.14.14.1
   H+ + NADPH + O2 + Midazolam => H2O + NADP+ + 1'-OH-midazolam  (endoplasmic reticulum)
   Genes: CYP3A4
   Evidence: PMID 8689807, 3196361, 8185679, 18256203, 17635335

361. 1OHMDZitr (MAR12997)
   1'-OH-midazolam [endoplasmic reticulum] <=> 1'-OH-midazolam [cytosol]

362. efflux of 1-OH-midazolam into portal blood (MAR12338)
   1'-OH-midazolam [cytosol] <=> 1'-OH-midazolam [extracellular]
   Evidence: PMID 17498391

363. demethylation of tacrolimus to 31-O-desmethyl tacrolimus in hepatocytes (MAR12357)
   H+ + SAH + Tacrolimus => SAM + 31-DMT or M-II, 31-O-desmethyl tacrolimus  (endoplasmic reticulum)
   Evidence: PMID 16501005, 12190331, 7536652, 1382896

364. 31DMTitr (MAR13011)
   31-DMT or M-II, 31-O-desmethyl tacrolimus [endoplasmic reticulum] <=> 31-DMT or M-II, 31-O-desmethyl tacrolimus [cytosol]

365. efflux of 31-O-desmethyl tacrolimus into intestinal lumen by ABC transporter (MAR12358)
   ATP [cytosol] + H2O [cytosol] + 31-DMT or M-II, 31-O-desmethyl tacrolimus [cytosol] => ADP [cytosol] + H+ [cytosol] + Pi [cytosol] + 31-DMT or M-II, 31-O-desmethyl tacrolimus [extracellular]
   Evidence: PMID 12190331

366. exit of 31-O-desmethyl tacrolimus into portal blood (MAR12359)
   31-DMT or M-II, 31-O-desmethyl tacrolimus [cytosol] <=> 31-DMT or M-II, 31-O-desmethyl tacrolimus [extracellular]
   Evidence: PMID 12676880, 8732283, 12676880

367. formation of 3,5-dihydrodoil simvastatin (MAR12363), EC 1.14.13.-, 1.14.14.1
   H+ + NADPH + O2 + simvastatin lactone form => NADP+ + 3',5'-dihydrodiol-simvastatin-lactone form  (endoplasmic reticulum)
   Genes: CYP2D6 or CYP3A4
   Evidence: PMID 9321523

368. 35DSMVitr (MAR12890)
   3',5'-dihydrodiol-simvastatin-lactone form [endoplasmic reticulum] <=> 3',5'-dihydrodiol-simvastatin-lactone form [cytosol]

369. efflux of 3,5-dihydrodiol-simvastatin-lactone form into bile (MAR12364)
   ATP [cytosol] + H2O [cytosol] + 3',5'-dihydrodiol-simvastatin-lactone form [cytosol] => ADP [cytosol] + H+ [cytosol] + Pi [cytosol] + 3',5'-dihydrodiol-simvastatin-lactone form [extracellular]
   Evidence: PMID 19482594, 16321621, 15497697
   Note: ISBN:9780071769396

370. conversion of 3-hydroxy-lovastatin lactone to acid form (MAR12369), EC 3.1.1.2
   H2O + 3''-hydroxy-lovastatin lactone form => H+ + 3''-hydroxy-lovastatin acid form  (cytosol)
   Genes: PON3
   Evidence: PMID 1929403

371. release of 3-hydroxy-lovastatin acid form into bile (MAR12370)
   ATP [cytosol] + H2O [cytosol] + 3''-hydroxy-lovastatin acid form [cytosol] => ADP [cytosol] + H+ [cytosol] + Pi [cytosol] + 3''-hydroxy-lovastatin acid form [extracellular]
   Evidence: PMID 1929403

372. conversion of 3-hydroxy simvastatin lactone to acid form (MAR12379), EC 3.1.1.2
   H2O + 3'-hydroxy-simvastatin-lactone form => H+ + 3'-hydroxy-simvastatin-acid form  (cytosol)
   Genes: PON3
   Evidence: PMID 1976071, 9321523

373. efflux of 3-hydroxy-simvastatin-acid form into bile (MAR12380)
   ATP [cytosol] + H2O [cytosol] + 3'-hydroxy-simvastatin-acid form [cytosol] => ADP [cytosol] + H+ [cytosol] + Pi [cytosol] + 3'-hydroxy-simvastatin-acid form [extracellular]
   Evidence: PMID 19482594, 16321621, 15497697
   Note: ISBN:9780071769396

374. acid catalyzed rearrangement of 6-beta-hydroxy-simvastatin to 3-hydroxy simvastatin (MAR12381), EC 1.14.13.-, 1.14.14.1
   6'-beta-hydroxy simvastatin lactone => 3'-hydroxy-simvastatin-lactone form  (endoplasmic reticulum)
   Genes: CYP2D6 or CYP3A4
   Evidence: PMID 9321523, 9804052, 1976071, 1971563, 15998357, 9217719, 16388406

375. 3HSMVitr (MAR12899)
   3'-hydroxy-simvastatin-lactone form [endoplasmic reticulum] <=> 3'-hydroxy-simvastatin-lactone form [cytosol]

376. oxidation of acetaminophen to 3-OH-acetaminophen in hepatocytes (MAR12387), EC 1.14.13.-
   H+ + NADPH + O2 + acetaminophen/paracetamol => H2O + NADP+ + 3-hydroxy-acetaminophen  (endoplasmic reticulum)
   Genes: CYP2E1
   Evidence: PMID 27147854, 11095574

377. excretion of 4-beta-OH-gliclazide into bile (MAR12389)
   ATP [cytosol] + H2O [cytosol] + 4-beta-OH-gliclazide [cytosol] => ADP [cytosol] + H+ [cytosol] + Pi [cytosol] + 4-beta-OH-gliclazide [extracellular]
   Evidence: PMID 1794262

378. excretion of 4-beta-OH-gliclazide into hepatic vein (MAR12391)
   4-beta-OH-gliclazide [cytosol] <=> 4-beta-OH-gliclazide [extracellular]
   Evidence: PMID 8825191

379. oxidation of gliclazide to 4-beta-OH-gliclazide in hepatocytes (MAR12390)
   H+ + NADPH + O2 + Gliclazide => H2O + NADP+ + 4-beta-OH-gliclazide  (endoplasmic reticulum)
   Evidence: PMID 18204476, 1794262, 17517049, 8825191, 3984386

380. 4BHGLZitr (MAR12903)
   4-beta-OH-gliclazide [endoplasmic reticulum] <=> 4-beta-OH-gliclazide [cytosol]

381. efflux of 4-OH-midazolam-glucuronide into hepatic vein (MAR12402)
   4-OH-midazolam-glucuronide [cytosol] <=> 4-OH-midazolam-glucuronide [extracellular]
   Evidence: PMID 18256203, 7199324

382. glucuronidation of 4-OH-midazolam in enterocytes (MAR12403)
   UDP-glucuronate + 4-OH-midazolam => H+ + UDP + 4-OH-midazolam-glucuronide  (endoplasmic reticulum)
   Genes: UGT2B4
   Evidence: PMID 8689807, 3196361, 8185679, 18256203, 17998299

383. 4HMDGLUCitr (MAR12906)
   4-OH-midazolam-glucuronide [endoplasmic reticulum] <=> 4-OH-midazolam-glucuronide [cytosol]

384. oxidation of midazolam to 4-OH-midazolam in hepatocytes (MAR12404), EC 1.14.13.-, 1.14.14.1
   H+ + NADPH + O2 + Midazolam => H2O + NADP+ + 4-OH-midazolam  (endoplasmic reticulum)
   Genes: CYP3A4
   Evidence: PMID 8689807, 3196361, 8185679, 18256203, 17635335

385. 4OHMDZitr (MAR12907)
   4-OH-midazolam [endoplasmic reticulum] <=> 4-OH-midazolam [cytosol]

386. efflux of 4-OH-midazolam into hepatic vein (MAR12405)
   4-OH-midazolam [cytosol] <=> 4-OH-midazolam [extracellular]
   Evidence: PMID 18256203, 7199324

387. excretion of 6-alpha-OH-gliclazide into bile (MAR12416)
   ATP [cytosol] + H2O [cytosol] + 6-alpha-OH-gliclazide [cytosol] => ADP [cytosol] + H+ [cytosol] + Pi [cytosol] + 6-alpha-OH-gliclazide [extracellular]
   Evidence: PMID 1794262

388. excretion of 6-alpha-OH-gliclazide into hepatic vein (MAR12418)
   6-alpha-OH-gliclazide [cytosol] <=> 6-alpha-OH-gliclazide [extracellular]
   Evidence: PMID 8825191

389. oxidation of gliclazide to 6-alpha-OH-gliclazide in hepatocytes (MAR12417)
   H+ + NADPH + O2 + Gliclazide => H2O + NADP+ + 6-alpha-OH-gliclazide  (endoplasmic reticulum)
   Evidence: PMID 18204476, 1794262, 17517049, 8825191, 3984386

390. 6AHGLZitr (MAR12912)
   6-alpha-OH-gliclazide [endoplasmic reticulum] <=> 6-alpha-OH-gliclazide [cytosol]

391. excretion of 6-beta-OH-gliclazide into bile (MAR12419)
   ATP [cytosol] + H2O [cytosol] + 6-beta-OH-gliclazide [cytosol] => ADP [cytosol] + H+ [cytosol] + Pi [cytosol] + 6-beta-OH-gliclazide [extracellular]
   Evidence: PMID 1794262

392. excretion of 6-beta-OH-gliclazide into hepatic vein (MAR12424)
   6-beta-OH-gliclazide [cytosol] <=> 6-beta-OH-gliclazide [extracellular]
   Evidence: PMID 8825191

393. excretion of 6-beta-OH-gliclazide-glucuronide into bile (MAR12420)
   ATP [cytosol] + H2O [cytosol] + 6-beta-OH-gliclazide-glucuronide [cytosol] => ADP [cytosol] + H+ [cytosol] + Pi [cytosol] + 6-beta-OH-gliclazide-glucuronide [extracellular]
   Evidence: PMID 1794262

394. excretion of 6-beta-OH-gliclazide-glucuronide into hepatic vein (MAR12422)
   6-beta-OH-gliclazide-glucuronide [cytosol] <=> 6-beta-OH-gliclazide-glucuronide [extracellular]
   Evidence: PMID 8825191

395. glucuronidation of 6-beta-OH-gliclazide-glucuronide in hepatocytes (MAR12421)
   UDP-glucuronate + 6-beta-OH-gliclazide => H+ + UDP + 6-beta-OH-gliclazide-glucuronide  (endoplasmic reticulum)
   Evidence: PMID 3984386

396. 6BHGLZGLCitr (MAR12913)
   6-beta-OH-gliclazide-glucuronide [endoplasmic reticulum] <=> 6-beta-OH-gliclazide-glucuronide [cytosol]

397. oxidation of gliclazide to 6-beta-OH-gliclazide in hepatocytes (MAR12423), EC 1.14.13.-, 1.14.14.1
   H+ + NADPH + O2 + Gliclazide => H2O + NADP+ + 6-beta-OH-gliclazide  (endoplasmic reticulum)
   Genes: CYP2D6
   Evidence: PMID 18204476, 1794262, 17517049, 8825191, 3984386

398. 6BHGLZitr (MAR13013)
   6-beta-OH-gliclazide [endoplasmic reticulum] <=> 6-beta-OH-gliclazide [cytosol]

399. oxidation of 6-exomethylene simvastatin to 6-beta-hydroxy carboxy simvastatin lactone form (MAR12427), EC 1.14.13.-, 1.14.14.1
   NADPH + 2 O2 + 6'-exomethylene-simvastatin-lactone form => H2O2 + NADP+ + 6'-beta-carboxy-simvastatin-lactone form  (endoplasmic reticulum)
   Genes: CYP2D6 or CYP3A4
   Evidence: PMID 9321523, 9804052, 1976071, 1971563, 15998357, 9217719, 16388406

400. oxidation of 6-exomethylene simvastatin to 6-beta-hydroxy methyl simvastatin (MAR12436), EC 1.14.13.-, 1.14.14.1
   H+ + H2O + NADPH + O2 + 6'-exomethylene-simvastatin-lactone form => H2O2 + NADP+ + 6'-beta-hydroxy-methyl-simvastatin-lactone form  (endoplasmic reticulum)
   Genes: CYP2D6 or CYP3A4
   Evidence: PMID 9321523, 9804052, 1976071, 1971563, 15998357, 9217719, 16388406

401. conversion of 6-beta-hydroxy simvastatin lactone to acid form (MAR12437), EC 3.1.1.2
   H2O + 6'-beta-hydroxy simvastatin lactone => H+ + 6'-beta-hydroxy simvastatin acid  (cytosol)
   Genes: PON3
   Evidence: PMID 1976071, 9321523

402. efflux of 6-beta-hydroxy simvastatin acid into bile (MAR12438)
   ATP [cytosol] + H2O [cytosol] + 6'-beta-hydroxy simvastatin acid [cytosol] => ADP [cytosol] + H+ [cytosol] + Pi [cytosol] + 6'-beta-hydroxy simvastatin acid [extracellular]
   Evidence: PMID 19482594, 16321621, 15497697
   Note: ISBN:9780071769396

403. oxidation of simvastatin to 6-beta-hydroxy simvastatin (MAR12439), EC 1.14.13.-, 1.14.14.1
   H+ + NADPH + O2 + simvastatin lactone form => H2O + NADP+ + 6'-beta-hydroxy simvastatin lactone  (endoplasmic reticulum)
   Genes: CYP2D6 or CYP3A4
   Evidence: PMID 9321523, 9804052, 1976071, 1971563, 15998357, 9217719, 16388406

404. 6HSMVitr (MAR12918)
   6'-beta-hydroxy simvastatin lactone [endoplasmic reticulum] <=> 6'-beta-hydroxy simvastatin lactone [cytosol]

405. oxidation of simvastatin to 6-exomethylene lactone form (MAR12443), EC 1.14.13.-, 1.14.14.1
   H+ + NADPH + O2 + simvastatin lactone form => 2 H2O + NADP+ + 6'-exomethylene-simvastatin-lactone form  (endoplasmic reticulum)
   Genes: CYP2D6 or CYP3A4
   Evidence: PMID 9321523, 9804052, 1976071, 1971563, 15998357, 9217719, 16388406

406. excretion of 7-alpha-OH-gliclazide into bile (MAR12448)
   ATP [cytosol] + H2O [cytosol] + 7-alpha-OH-gliclazide [cytosol] => ADP [cytosol] + H+ [cytosol] + Pi [cytosol] + 7-alpha-OH-gliclazide [extracellular]
   Evidence: PMID 1794262

407. excretion of 7-alpha-OH-gliclazide into hepatic vein (MAR12450)
   7-alpha-OH-gliclazide [cytosol] <=> 7-alpha-OH-gliclazide [extracellular]
   Evidence: PMID 8825191

408. oxidation of gliclazide to 7-alpha-OH-gliclazide in hepatocytes (MAR12449)
   H+ + NADPH + O2 + Gliclazide => H2O + NADP+ + 7-alpha-OH-gliclazide  (endoplasmic reticulum)
   Evidence: PMID 18204476, 1794262, 17517049, 8825191, 3984386

409. 7AHGLZitr (MAR12923)
   7-alpha-OH-gliclazide [endoplasmic reticulum] <=> 7-alpha-OH-gliclazide [cytosol]

410. efflux of acetaminophen by P-gp from the enterocytes into lumen (MAR12461), EC 3.6.3.44
   ATP [cytosol] + H2O [cytosol] + acetaminophen/paracetamol [cytosol] => ADP [cytosol] + H+ [cytosol] + Pi [cytosol] + acetaminophen/paracetamol [extracellular]
   Genes: ABCB1
   Evidence: PMID 16930294, 20955690

411. uptake of acetaminophen by enterocytes (MAR12469)
   acetaminophen/paracetamol [extracellular] <=> acetaminophen/paracetamol [cytosol]
   Evidence: PMID 8165189, 34689

412. ACMPitr (MAR12926)
   acetaminophen/paracetamol [cytosol] <=> acetaminophen/paracetamol [endoplasmic reticulum]

413. glucuronidation of acetaminophen in hepatocytes (MAR12462), EC 2.4.1.17
   UDP-glucuronate + acetaminophen/paracetamol => H+ + UDP + Acetaminophen glucuronide  (endoplasmic reticulum)
   Genes: UGT1A6 and UGT1A1
   Evidence: PMID 11714888, 11215692

414. ACMPGLUitr (MAR12927)
   Acetaminophen glucuronide [endoplasmic reticulum] <=> Acetaminophen glucuronide [cytosol]

415. efflux of acetaminophen-glucuronide-conjugate from enterocytes into portal blood (MAR12466)
   ATP [cytosol] + H2O [cytosol] + Acetaminophen glucuronide [cytosol] => ADP [cytosol] + H+ [cytosol] + Pi [cytosol] + Acetaminophen glucuronide [extracellular]
   Genes: ABCC3
   Note: https://link.springer.com/chapter/10.1007/978-1-4419-0840-7_2